Starch and sucrose metabolism in Prevotella sp. Marseille-P4119 (metagenomic species pangenome msp_0651)
Subsystem of Gut microbiome atlas model msp_0651, a genome-scale metabolic model of Prevotella sp. Marseille-P4119 (metagenomic species pangenome msp_0651). It holds 19 reactions.
The model file names no subsystems; reactions are grouped by the subsystem or pathway that their identifiers have in BiGG, VMH, KEGG or MetaCyc, so a group may be only a fragment of its pathway.

1. beta-D-Glucoside glucohydrolase, EC 3.2.1.21
   H2O + CELB → 2 beta-D-Glucose  (cytosol)

2. 1,4-beta-D-Glucan glucohydrolase, EC 3.2.1.74, 3.2.1.21
   H2O + CELB → 2 D-Glucose  (cytosol)

3. Cellobiose:orthophosphate alpha-D-glucosyltransferase, EC 2.4.1.20
   Phosphate + H+ + CELB ⇌ D-Glucose + Glucose-1-phosphate  (cytosol)

4. Amylomaltase (maltotriose), EC 2.4.1.25
   Maltose + Amylotriose ⇌ D-Glucose + Maltotetraose  (cytosol)

5. Amylomaltase (maltotetraose), EC 2.4.1.25
   Maltose + Maltotetraose ⇌ D-Glucose + Maltopentaose  (cytosol)

6. Amylomaltase (maltopentaose), EC 2.4.1.25
   Maltose + Maltopentaose ⇌ D-Glucose + Maltohexaose  (cytosol)

7. ATP:alpha-D-glucose-1-phosphate adenyltransferase, EC 2.7.7.27
   ATP + Glucose-1-phosphate ⇌ PPi + ADPglucose  (cytosol)

8. CTP:D-glucose-1-phosphate cytidylyltransferase, EC 2.7.7.33
   CTP + Glucose-1-phosphate ⇌ PPi + CDP-glucose  (cytosol)

9. 1,4-alpha-D-Glucan:orthophosphate alpha-D-glucosyltransferase, EC 2.4.1.1
   Phosphate + H+ + Starch ⇌ Glucose-1-phosphate + Amylose  (cytosol)

10. alpha,alpha-Trehalose-6-phosphate phosphoglucohydrolase, EC 3.2.1.122, 3.2.1.93
   H2O + Trehalose 6-phosphate → D-Glucose + D-glucose-6-phosphate  (cytosol)

11. UDP-D-glucuronate carboxy-lyase, EC 4.1.1.35
   H+ + UDPglucuronate ⇌ CO2 + UDP-xylose  (cytosol)

12. UDPglucuronate 4-epimerase, EC 5.1.3.6
   UDPglucuronate ⇌ UDPgalacturonate  (cytosol)

13. beta-D-Glucose 1-phosphate 1,6-phosphomutase, EC 5.4.2.6
   beta-D-Glucose 1-phosphate ⇌ beta-D-Glucose 6-phosphate  (cytosol)

14. Sucrose 6-phosphate fructohydrolase, EC 3.2.1.26
   H2O + 6-Phosphosucrose → D-glucose-6-phosphate + D-Fructose  (cytosol)

15. Dextrin 6-alpha-D-glucanohydrolase, EC 3.2.1.33
   H2O + Starch → D-Glucose + Amylose  (cytosol)

16. D-Glucoside glucohydrolase, EC 3.2.1.21
   H2O + D-Glucoside → D-Glucose + ROH  (cytosol)

17. 1,4-alpha-D-Glucan maltohydrolase, EC 3.2.1.2
   Starch → 4 D-Glucose + Maltose  (cytosol)

18. alpha-D-Glucoside glucohydrolase, EC 3.2.1.20
   H2O + Maltose → 2 D-Glucose  (cytosol)

19. Protein-N(pai)-phosphohistidine:sugar N(pai)-phosphotransferase, EC 2.7.1.69
   H+ + Maltose + Protein N-pros-phosphohistidine → maltose-6-phosphate + Protein histidine  (cytosol)